AGORA2 Bacillus cereus IS845 00: Lysine metabolism
Organism: Bacillus cereus IS845 00
16 reactions and 34 genes.

- N2-Acetyl-L-aminoadipyl-delta-phosphate + NADPH → N2-Acetyl-L-aminoadipate semialdehyde + NADP+ + phosphate in the cytosol. Lysine biosynthesis AAA pathway 2/AcetylCoA to Lysine, encoded by WP_001290627.1 or IGS_RS20115 or WP_000414848.1 or IGS_RS13745.
- H2O + Lysopine + NADP+ ⇌ H+ + L-lysine + NADPH + Pyruvate in the cytosol. N2-(D-1-carboxylethyl)-L-lysine:NADP+ oxidoreductase (L-lysine-forming), encoded by WP_000027267.1 or IGS_RS17085 or WP_000956265.1 or IGS_RS17730 or IGS_RS08920 or WP_000360695.1 or IGS_RS01050 or WP_001041300.1.
- L-lysine ⇌ (3S)-3,6-Diaminohexanoate in the cytosol. Lysine 2,3-aminomutase (EC 5.4.3.2), encoded by WP_000902136.1 or IGS_RS20710.
- H+ + L-lysine → 1,5-Diaminopentane + CO2 in the cytosol. lysine decarboxylase (EC 4.1.1.18), encoded by WP_000084879.1 or WP_001075283.1 or IGS_RS00120.
- H2O + L-lysine + O2 → L-allysine + Hydrogen peroxide + Ammonium in the cytosol. L-lysine:oxygen 6-oxidoreductase (deaminating), encoded by IGS_RS18415.
- H2O + NAD+ + L-saccharopinate(1-) ⇌ L-allysine + L-glutamate + H+ + NADH in the cytosol. N6-(L-1,3-Dicarboxypropyl)-L-lysine:NAD+ oxidoreductase, encoded by WP_000862142.1.
- L-glutamate + H2O + H+ + 2,3,4,5-Tetrahydrodipicolinate → LL-2,6-Diaminoheptanedioate + 2-Oxoglutarate in the cytosol. L,L-diaminopimelate aminotransferase (irreversible), encoded by 1053214.3.44.peg.
- LL-2,6-Diaminoheptanedioate ⇌ meso-2,6-Diaminoheptanedioate in the cytosol. diaminopimelate epimerase (EC 5.1.1.7), encoded by WP_000370315.1 or WP_000077385.1 or IGS_RS05055.
- meso-2,6-Diaminoheptanedioate + H+ → CO2 + L-lysine in the cytosol. diaminopimelate decarboxylase (EC 4.1.1.20), encoded by 1053214.3.3365_21.peg.
- 2-Oxoglutarate + N6-Acetyl-LL-2,6-diaminoheptanedioate ⇌ N Acetyl L 2 amino 6 oxopimelate + L-glutamate in the cytosol. Acetyl-L,L-diaminopimelate aminotransferase (EC 2.6.1.-), encoded by 1053214.3.43.peg.
- L-Aspartate 4-semialdehyde + Pyruvate ⇌ 4-hydroxy-tetrahydrodipicolinate + H2O + H+ in the cytosol. 4-hydroxy-tetrahydrodipicolinate synthase, encoded by 1053214.3.2639.peg or 1053214.3.5453.peg.
- 4-hydroxy-tetrahydrodipicolinate + H+ + NADH ⇌ H2O + NAD+ + 2,3,4,5-Tetrahydrodipicolinate in the cytosol. 4-hydroxy-tetrahydrodipicolinate reductase, encoded by 1053214.3.4872.peg.
- D-lysine ⇌ 2,5-Diaminohexanoate in the cytosol. D-2,6-Diaminohexanoic acid 5,6-aminomutase, encoded by WP_000673244.1 or WP_000712928.1.
- H2O + N6-Acetyl-LL-2,6-diaminoheptanedioate → LL-2,6-Diaminoheptanedioate + Acetate in the cytosol. N-acetyl-L,L-diaminopimelate deacetylase irreversible, encoded by 1053214.3.992_17.peg.
- 2-Oxocarboxylate + D-lysine ⇌ 6-amino-2-oxohexanoic acid + D-Amino acid + H+ in the cytosol. D-Lysine:2-oxocarboxylate aminotransferase, encoded by WP_000312961.1 or WP_000648392.1.
- 2-oxoadipate(2-) + NAD+ + Ammonium ⇌ 2-aminomuconate(2-) + H2O + H+ + NADH in the cytosol. rxn01421, encoded by WP_000259550.1.